One subsystem of IGROV1_Zielinski_2017_core (PhysiCelldFBA/dfba_sbml_models), a genome-scale metabolic model of Homo sapiens: 15 reactions and 14 genes.
The model file names no subsystems; reactions are grouped by the subsystem or pathway that their identifiers have in BiGG, VMH, KEGG or MetaCyc, so a group may be only a fragment of its pathway.

1. C-4 sterol methyl oxidase (4,4-dimethylzymosterol)
   4,4-dimethylzymosterol + 3 H+ + 3 NADPH + 3 O2 → 4-Methylzymosterol intermediate 1 + 4 H2O + 3 NADP+  (endoplasmic reticulum)
   Genes: MSMO1

2. C-3 sterol dehydrogenase (4-methylzymosterol)
   4-Methylzymosterol intermediate 1 + NADP+ → 4-Methylzymosterol intermediate 2 + CO2 + H+ + NADPH  (endoplasmic reticulum)
   Genes: NSDHL

3. C-4 methyl sterol oxidase
   4-Methylzymosterol intermediate 2 + NADP+ + O2 → CO2 + H+ + NADPH + zymosterol intermediate 2  (endoplasmic reticulum)
   Genes: NSDHL

4. C-3 sterol keto reductase (zymosterol)
   H+ + NADPH + zymosterol intermediate 2 → NADP+ + zymosterol  (endoplasmic reticulum)
   Genes: HSD17B4

5. 3-beta-hydroxysteroid-delta(8),delta(7)-isomerase, EC 5.3.3.5
   zymosterol → Cholesta-7,24-dien-3beta-ol  (endoplasmic reticulum)
   Genes: EBP

6. 24-dehydrocholesterol reductase [Precursor]
   Cholesta-7,24-dien-3beta-ol + FADH2 + H+ → FAD + 5alpha-Cholest-7-en-3beta-ol  (endoplasmic reticulum)
   Genes: DHCR24

7. Lathosterol oxidase, EC 1.14.21.6
   H+ + 5alpha-Cholest-7-en-3beta-ol + NADPH + O2 → 7-Dehydrocholesterol + 2 H2O + NADP+  (endoplasmic reticulum)
   Genes: SC5D

8. 7-dehydrocholesterol reductase, EC 1.3.1.21
   7-Dehydrocholesterol + H+ + NADPH → Cholesterol + NADP+  (endoplasmic reticulum)
   Genes: DHCR7

9. sterol O-acyltransferase (acyl-Coenzyme A: cholesterol acyltransferase) 1
   R group 1 Coenzyme A homo sapiens + Cholesterol → CoA + cholesterol ester  (endoplasmic reticulum)
   Genes: SOAT1

10. dimethylallyltranstransferase, EC 2.5.1.1
   Dimethylallyl diphosphate + Isopentenyl diphosphate → Geranyl diphosphate + Diphosphate  (peroxisome)
   Genes: FDPS

11. geranyltranstransferase, EC 2.5.1.10
   Geranyl diphosphate + Isopentenyl diphosphate → Farnesyl diphosphate + Diphosphate  (peroxisome)
   Genes: FDPS

12. hydroxymethylglutaryl-CoA lyase, EC 4.1.3.4
   Hydroxymethylglutaryl-CoA → Acetoacetate + Acetyl-CoA  (mitochondrion)
   Genes: HMGCL or HMGCLL1

13. cytochrome P450 lanosterol 14-alpha-demethylase
   2 H+ + Lanosterol + 3 NADPH + 3 O2 → 4,4-dimethylcholesta-8,14,24-trienol + Formate + 4 H2O + 3 NADP+  (endoplasmic reticulum)
   Genes: CYP51A1

14. Squalene synthase, EC 2.5.1.21
   2 Farnesyl diphosphate + H+ + NADPH → NADP+ + 2 Diphosphate + Squalene  (endoplasmic reticulum)
   Genes: FDFT1

15. Squalene epoxidase, endoplasmic reticular (NADP), EC 1.14.13.132, 1.14.14.17, 1.14.99.7
   H+ + NADPH + O2 + Squalene → (S)-Squalene-2,3-epoxide + H2O + NADP+  (endoplasmic reticulum)
   Genes: SQLE

Genes: NSDHL, HSD17B4, MSMO1, DHCR24, DHCR7, FDPS, EBP, HMGCL, HMGCLL1, CYP51A1, SC5D, SOAT1, SQLE, FDFT1

Subsystem: Cholesterol metabolism